Pyruvate metabolism in Brucella pseudogrignonensis
Subsystem of KBase model GCF_001652485.1, a genome-scale metabolic model of Brucella pseudogrignonensis. It holds 8 reactions and 13 genes.
The model file names no subsystems; reactions are grouped by the subsystem or pathway that their identifiers have in BiGG, VMH, KEGG or MetaCyc, so a group may be only a fragment of its pathway.

reaction | equation | compartment | EC | gene rule | PMID
(S)-lactaldehyde:NAD+ oxidoreductase | H2O + NAD + L-Lactaldehyde ⇌ NADH + 2 H+ + L-Lactate | cytosol | 1.2.1.-, 1.2.1.21, 1.2.1.22 | A8A54_RS07660 or A8A54_RS13895 or A8A54_RS14450 | -
(S)-Lactate:ferricytochrome-c 2-oxidoreductase | 2 Cytochrome c3+ + L-Lactate ⇌ Pyruvate + 2 H+ + 2 Cytochrome c2+ | cytosol | 1.1.2.3 | A8A54_RS07700 and A8A54_RS22875 | -
ATP:pyruvate,phosphate phosphotransferase | ATP + Phosphate + Pyruvate ⇌ PPi + AMP + Phosphoenolpyruvate + 2 H+ | cytosol | 2.7.9.1 | A8A54_RS02355 | -
(R)-S-Lactoylglutathione hydrolase | H2O + (R)-S-Lactoylglutathione → GSH + H+ + D-Lactate | cytosol | 3.1.2.6 | A8A54_RS17170 and A8A54_RS14040 | -
(R)-S-Lactoylglutathione methylglyoxal-lyase (isomerizing) | (R)-S-Lactoylglutathione ⇌ GSH + 2-Oxopropanal | cytosol | 4.4.1.5 | A8A54_RS00045 and A8A54_RS05935 | -
acetyl-CoA:glyoxylate C-acetyltransferase (thioester-hydrolysing, carboxymethyl-forming) | H2O + Acetyl-CoA + Glyoxalate → CoA + H+ + L-Malate | cytosol | 2.3.3.9, 4.1.3.2 | A8A54_RS08445 | -
(S)-malate:NAD+ oxidoreductase (decarboxylating) | NAD + L-Malate → NADH + CO2 + Pyruvate | cytosol | 1.1.1.38, 1.1.1.39 | A8A54_RS04690 | -
(S)-Malate:NADP+ oxidoreductase(oxaloacetate-decarboxylating) | NADP + L-Malate → NADPH + CO2 + Pyruvate | cytosol | 1.1.1.40 | A8A54_RS00490 | -